386414.5 (emmamglass/ProbioticsAndWomensHealth): Primary bile acid biosynthesis
Organism: Hoylesella timonensis
5 reactions and 1 gene.
The model file names no subsystems; reactions are grouped by the subsystem or pathway that their identifiers have in BiGG, VMH, KEGG or MetaCyc, so a group may be only a fragment of its pathway.
Gene identifiers with a prefix, such as pep:AQ505_11920, appear to be sequence matches in KEGG and can belong to other species.

1. cholest-5-ene-3beta,7alpha,25-triol:NAD+ 3-oxidoreductase (rxn13980_c), EC 1.1.1.181
   7alpha,25-Dihydroxycholesterol + NAD <=> 7alpha,25-Dihydroxy-4-cholesten-3-one + NADH + H+  (cytosol)
   Genes: pep:AQ505_11920

2. 3beta-hydroxy-delta5-C27-steroid oxidoreductase (rxn16862_c), EC 1.1.1.181
   7alpha-Hydroxycholesterol + NAD <=> 7alpha-Hydroxycholest-4-en-3-one + NADH + H+  (cytosol)
   Genes: pep:AQ505_11920

3. 3beta,7alpha-dihydroxy-5-cholestenoate:NAD+ 3-oxidoreductase (rxn14049_c), EC 1.1.1.181
   3beta,7alpha-Dihydroxy-5-cholestenoate + NAD <=> 7alpha-Hydroxy-3-oxo-4-cholestenoate + NADH + H+  (cytosol)
   Genes: pep:AQ505_11920

4. 7alpha,27-dihydroxycholesterol:NAD+ 3-oxidoreductase (rxn14174_c), EC 1.1.1.181
   7alpha,27-Dihydroxycholesterol + NAD <=> 7alpha,26-Dihydroxy-4-cholesten-3-one + NADH + H+  (cytosol)
   Genes: pep:AQ505_11920

5. (24S)-cholest-5-ene-3beta,7alpha,24-triol:NAD+ 3-oxidoreductase (rxn14319_c), EC 1.1.1.181
   (24S)-Cholest-5-ene-3beta,7alpha,24-triol + NAD <=> 7alpha,24-Dihydroxy-4-cholesten-3-one + NADH + H+  (cytosol)
   Genes: pep:AQ505_11920